Eubacterium_biforme (ChildrenGutMicrobialGEMs), a genome-scale metabolic model of an organism that the file does not name: subsystems with one or two reactions

Taurine and hypotaurine metabolism
- H+ + ATP + Acetate <=> Acetylphosphate + ADP in the cytosol. ATP:acetate phosphotransferase (EC 2.7.2.1), no gene assigned.
- H+ + Acetyl-CoA + Phosphate <=> Acetylphosphate + CoA in the cytosol. Acetyl-CoA:orthophosphate acetyltransferase (EC 2.3.1.8), no gene assigned.

Benzoate degradation
- H+ + 4-Carboxymuconolactone => 3-oxoadipate-enol-lactone + CO2 in the cytosol. 4-Carboxymuconolactone carboxy-lyase (EC 4.1.1.44), no gene assigned.
- NADP + (S)-3-Hydroxybutyryl-CoA <=> H+ + NADPH + Acetoacetyl-CoA in the cytosol. (S)-3-Hydroxybutanoyl-CoA:NADP+ oxidoreductase (EC 1.1.1.157), no gene assigned.

Naphthalene degradation
- Naphthyl-2-methyl-succinic acid + Succinyl-CoA <=> Succinate + Naphthyl-2-methyl-succinyl-CoA in the cytosol. rxn04713 (EC 2.8.3.-), no gene assigned.

Phenylalanine metabolism
- NAD + (3S)-3-Hydroxyadipyl-CoA <=> H+ + NADH + 3-Oxoadipyl-CoA in the cytosol. (S)-3-hydroxyacyl-CoA:NAD+ oxidoreductase (EC 1.1.1.157), no gene assigned.
- 2-Oxoglutarate + L-Phenylalanine <=> L-Glutamate + Phenylpyruvate in the cytosol. L-Phenylalanine:2-oxoglutarate aminotransferase (EC 2.6.1.1), no gene assigned.

Selenocompound metabolism
- ATP + H2O + Selenide <=> 2 H+ + Phosphate + AMP + Selenophosphate in the cytosol. ATP:selenide, water phosphotransferase (EC 2.7.9.3), no gene assigned.

Lipopolysaccharide biosynthesis
- H2O + D-Glycero-D-manno-heptose1-7-bisphosphate => H+ + Phosphate + D-Glycero-D-manno-heptose1-phosphate in the cytosol. D-glycero-D-manno-heptose 1,7-bisphosphate phosphatase (EC 3.1.-.-), no gene assigned.
- Sedoheptulose7-phosphate <=> D-Glycero-D-manno-heptose7-phosphate in the cytosol. sedoheptulose 7-phosphate isomerase (EC 5.-.-.-), no gene assigned.

Glutathione metabolism
- H2O + GSH <=> L-Glutamate + Cys-Gly in the cytosol. glutathione hydralase (periplasmic) (EC 2.3.2.2), no gene assigned.
- H2O + Cys-Gly <=> Glycine + L-Cysteine in the cytosol. membrane alanyl aminopeptidase (EC 3.4.11.1), no gene assigned.

Pentose and glucuronate interconversions
- NADP + L-Lyxitol <=> H+ + NADPH + L-Arabinose in the cytosol. L-Arabitol:NADP+ 1-oxidoreductase (EC 1.1.1.21), no gene assigned.

Fatty acid degradation
- NAD + (S)-3-Hydroxybutyryl-CoA <=> H+ + NADH + Acetoacetyl-CoA in the cytosol. (S)-3-Hydroxybutanoyl-CoA:NAD+ oxidoreductase (EC 1.1.1.211), no gene assigned.
- 2 Acetyl-CoA <=> CoA + Acetoacetyl-CoA in the cytosol. Acetyl-CoA:acetyl-CoA C-acetyltransferase (EC 2.3.1.16), no gene assigned.

Carbon fixation in photosynthetic organisms
- Glyceraldehyde3-phosphate + D-fructose-6-phosphate <=> D-Xylulose5-phosphate + D-Erythrose4-phosphate in the cytosol. D-Fructose 6-phosphate:D-glyceraldehyde-3-phosphate glycolaldehyde (EC 2.2.1.1), no gene assigned.
- Sedoheptulose 1,7-bisphosphate <=> Glycerone-phosphate + D-Erythrose4-phosphate in the cytosol. Sedoheptulose 1,7-bisphosphate D-glyceraldehyde-3-phosphate-lyase (EC 4.1.2.-), no gene assigned.

Carbon metabolism
- Citrate <=> Isocitrate in the cytosol. citrate hydro-lyase (EC 4.2.1.3), no gene assigned.

Butirosin and neomycin biosynthesis
- H+ + NADPH + FMN => NADP + FMNH2 in the cytosol. FMNH2:NADP+ oxidoreductase (EC 1.5.1.-), no gene assigned.

Cyanoamino acid metabolism
- L-Glutamate + L-3-Cyanoalanine <=> H2O + gamma-Glutamyl-beta-cyanoalanine in the cytosol. (5-Glutamyl)-peptide:amino-acid 5-glutamyltransferase (EC 2.3.2.2), no gene assigned.

Valine, leucine and isoleucine biosynthesis
- H+ + 2-isopropyl-3-oxosuccinate => CO2 + 4MOP in the cytosol. 2-Oxo-4-methyl-3-carboxypentanoate decarboxylation, encoded by unknown gene.

Tropane, piperidine and pyridine alkaloid biosynthesis
- 2-Aminoadipate 6-semialdehyde => H+ + H2O + delta1-Piperideine-6-L-carboxylate in the cytosol. 2-Aminoadipate 6-semialdehyde (EC 1.4.1.18), encoded by unknown gene.

Toluene degradation
- H2O + NADP + p-Hydroxybenzaldehyde => 2 H+ + NADPH + 4-Hydroxybenzoate in the cytosol. 4-Hydroxybenzaldehyde:NADP+ oxidoreductase (EC 1.2.1.7), encoded by unknown gene.

Biosynthesis of amino acids
- 3 H+ + 2 NADH + L-Histidine => H2O + 2 NAD + L-Histidinol in the cytosol. L-Histidinol:NAD+ oxidoreductase (EC 1.1.1.23), encoded by unknown gene.

beta-Alanine metabolism
- CO2 + Acetyl-CoA + NADH => CoA + NAD + 3-Oxopropanoate in the cytosol. 3-Oxopropanoate:NAD+ oxidoreductase (decarboxylating, (EC 1.2.1.18), encoded by unknown gene.
- L-Alanine + 3-Oxopropanoate => Pyruvate + beta-Alanine in the cytosol. L-Alanine:3-oxopropanoate aminotransferase (EC 2.6.1.18), encoded by unknown gene.

Sulfur metabolism
- 3 H2O + 3 NADP + H2S => 4 H+ + Sulfite + 3 NADPH in the cytosol. hydrogen-sulfide:NADP+ oxidoreductase (EC 1.8.1.2), encoded by unknown gene.
- H2O + Sulfite + 2 Cytochrome c3+ => 3 H+ + 2 Cytochrome c2+ + Sulfate in the cytosol. Sulfite:ferricytochrome-c oxidoreductase (EC 1.8.2.1), encoded by unknown gene.